AGORA2 Bacillus cereus BAG1X1 1: Sphingolipid metabolism
Organism: Bacillus cereus BAG1X1 1
6 reactions and 11 genes.

1. N-Acetyl-D-galactosaminyl-(N-acetylneuraminyl)-D-galactosyl-D-glucosylceramide Hydrolase
   N-Acetyl-D-galactosaminyl-1,4-beta-N-acetylneuraminyl-2,3-alpha-D- galactosyl-1,4-beta-D-glucosylceramide + H2O <=> N-acetylneuraminate + GA2  (cytosol)
   Genes: ICC_RS08950

2. (N-Acetylneuraminyl)-D-galactosyl-D-glucosylceramide hydrolase
   beta-D-Galactosyl-1,4-beta-D-glucosylceramide + N-acetylneuraminate <=> alpha-N-acetylneuraminosyl-(2->3)-beta-D-galactosyl-(1->4)-beta-D-glucosylceramide(1-) + H2O  (cytosol)
   Genes: ICC_RS08950

3. beta-D-Galactosyl-1,4-beta-D-glucosylceramide galactohydrolase
   beta-D-Galactosyl-1,4-beta-D-glucosylceramide + H2O <=> D-Galactose + D-glucosyl-N-acylsphingosine  (cytosol)
   Genes: ICC_RS14890 or WP_016080561.1 or ICC_RS29535 or ICC_RS29505

4. beta-D-Galactosyl-1,4-beta-D-glucosylceramide galactohydrolase
   beta-D-Galactosyl-1,4-beta-D-glucosylceramide + H2O <=> beta D-Galactose + D-glucosyl-N-acylsphingosine  (cytosol)
   Genes: ICC_RS29505 or ICC_RS29535 or WP_016080561.1 or ICC_RS14890

5. Sphingomyelin Phosphodiesterase, EC 3.1.4.12
   H2O + sphingomyelin betaine => choline phosphate(1-) + N-acylsphingosine + H+  (cytosol)
   Genes: WP_016080357.1 or ICC_RS09305 or ICC_RS13930 or ICC_RS07035 or WP_043315735.1 or WP_016080616.1

6. Sialidase, Cytosol (Neu2)
   N-acetylneuraminosyl-D-galactosyl-N-acetyl-D-galactosaminyl-(N-acetylneuraminosyl)-D-galactosyl-D-glucosylceramide dianion + H2O => N-acetylneuraminate + ganglioside GM1  (cytosol)
   Genes: ICC_RS08950